indole-3-acetate biosynthesis II in an organism or community that the file does not name
Subsystem of MAG9 (Sahak212/metabolic_models), a genome-scale metabolic model of an organism or community that the file does not name. It holds 9 reactions and 2 genes.

reaction | equation | compartment | EC | gene rule | PMID
Acetamide amidohydrolase | H2O + Acetamide -> NH3 + Acetate | cytosol | 3.5.1.4 | contig_201_pilon_pilon_313825_315291 | -
L-Tryptophan:2-oxoglutarate aminotransferase | 2-Oxoglutarate + L-Tryptophan <-> L-Glutamate + Indolepyruvate | cytosol | 2.6.1.1, 2.6.1.57, 2.6.1.27 | contig_201_pilon_pilon_842858_841803 | -
5-Hydroxy-L-tryptophan:2-oxoglutarate aminotransferase | 2-Oxoglutarate + 5-Hydroxy-L-tryptophan <-> L-Glutamate + 5-Hydroxyindolepyruvate | cytosol | 2.6.1.1, 2.6.1.57, 2.6.1.27 | contig_201_pilon_pilon_842858_841803 | -
2-phenylacetamide amidohydrolase | H2O + H+ + 2-Phenylacetamide -> NH3 + PACT | cytosol | 3.5.1.4 | contig_201_pilon_pilon_313825_315291 | -
Indole-3-acetamide amidohydrolase | H2O + Indole-3-acetamide -> NH3 + Indoleacetate | cytosol | 3.5.1.4 | contig_201_pilon_pilon_313825_315291 | -
4-Guanidinobutanamide amidohydrolase | H2O + 4-Guanidinobutanamide -> NH3 + 4-Guanidinobutanoate | cytosol | 3.5.1.4 | contig_201_pilon_pilon_313825_315291 | -
AMID5 | H2O + Acrylamide -> NH3 + Acrylate | cytosol | 3.5.1.4 | contig_201_pilon_pilon_313825_315291 | -
Acylamide aminohydrolase | H2O + Benzamide -> NH3 + Benzoate | cytosol | 3.5.1.4 | contig_201_pilon_pilon_313825_315291 | -
Monocarboxylic acid amide amidohydrolase | H2O + Monocarboxylic acid amide -> NH3 + Carboxylic acid | cytosol | 3.5.1.4 | contig_201_pilon_pilon_313825_315291 | -